Pathway: O-Antigen repeat unit biosynthesis - Clostridium acetobutylicum ATCC 824
KEGG pathway cac00542
Organism: Clostridium acetobutylicum ATCC 824 (Prokaryotes > Bacteria > Clostridia > Clostridium)
Projected from a reference pathway through KEGG orthologs, so not all of it need apply to this organism.
Class: Metabolism > Glycan biosynthesis and metabolism

Genes:
* tagO (CA_C2875): undecaprenyl-phosphate [K02851; EC 2.7.8.33, 2.7.8.35]
